One subsystem of The Consensus Genome-Scale Metabolic Model of Yeast (hongzhonglu/digital_cell_course), a genome-scale metabolic model of Saccharomyces cerevisiae S288C: 105 reactions and 20 genes.

1. 3-hexaprenyl-4,5-dihydroxybenzoate transport
   3-hexaprenyl-4,5-dihydroxybenzoic acid [cytoplasm] <-> 3-hexaprenyl-4,5-dihydroxybenzoic acid [mitochondrion]
   Evidence: PMID 11583838
   MetaNetX MNXR94863

2. ADP/ATP transporter
   ADP [cytoplasm] + ATP [mitochondrion] <-> ADP [mitochondrion] + ATP [cytoplasm]
   Genes: PET9 [YBL030C] or AAC3 [YBR085W] or AAC1 [YMR056C]
   Evidence: PMID 22672422, 7003152, 14998997
   KEGG R00124; MetaNetX MNXR96123

3. citrate transport
   citrate [cytoplasm] + phosphoenolpyruvate [mitochondrion] <-> citrate [mitochondrion] + phosphoenolpyruvate [cytoplasm]
   Genes: CTP1 [YBR291C]
   MetaNetX MNXR96754

4. citrate transport
   (S)-malate [mitochondrion] + citrate [cytoplasm] <-> (S)-malate [cytoplasm] + citrate [mitochondrion]
   Genes: CTP1 [YBR291C]
   MetaNetX MNXR96753

5. oxoglutarate/malate exchange
   (S)-malate [cytoplasm] + 2-oxoglutarate [mitochondrion] -> (S)-malate [mitochondrion] + 2-oxoglutarate [cytoplasm]
   Genes: ODC2 [YOR222W] or ODC1 [YPL134C]
   Evidence: PMID 16844075
   MetaNetX MNXR95659

6. 2-oxoadipate and 2-oxoglutarate transport
   2-oxoadipic acid [mitochondrion] + 2-oxoglutarate [cytoplasm] <-> 2-oxoadipic acid [cytoplasm] + 2-oxoglutarate [mitochondrion]
   Genes: ODC2 [YOR222W] or ODC1 [YPL134C]
   Evidence: PMID 16844075, 11013234
   MetaNetX MNXR94819

7. citrate transport
   citrate [cytoplasm] + isocitrate [mitochondrion] <-> citrate [mitochondrion] + isocitrate [cytoplasm]
   Genes: CTP1 [YBR291C]
   MetaNetX MNXR96755

8. coenzyme A transport
   CoA [cytoplasm] -> CoA [mitochondrion]
   Genes: LEU5 [YHR002W]
   Evidence: PMID 11158296
   MetaNetX MNXR96815

9. D-lactate transport
   (R)-lactate [cytoplasm] + H+ [cytoplasm] -> (R)-lactate [mitochondrion] + H+ [mitochondrion]
   Evidence: PMID 14871487
   MetaNetX MNXR97838

10. D-lactate/pyruvate antiport
   (R)-lactate [cytoplasm] + pyruvate [mitochondrion] <-> (R)-lactate [mitochondrion] + pyruvate [cytoplasm]
   Evidence: PMID 14871487
   MetaNetX MNXR97839

11. iron (II) transport
   iron(2+) [cytoplasm] -> iron(2+) [mitochondrion]
   Genes: MRS3 [YJL133W] or MRS4 [YKR052C]
   Evidence: PMID 9660806
   MetaNetX MNXR99505

12. isopentenyl diphosphate transport
   isopentenyl diphosphate [cytoplasm] <-> isopentenyl diphosphate [mitochondrion]
   Evidence: PMID 11583838
   MetaNetX MNXR100876

13. L-glutamate transport
   L-glutamate [cytoplasm] -> L-glutamate [mitochondrion]
   Genes: AGC1 [YPR021C]
   Evidence: PMID 14622413
   MetaNetX MNXR100301

14. ornithine transport
   H+ [cytoplasm] + ornithine [mitochondrion] -> H+ [mitochondrion] + ornithine [cytoplasm]
   Genes: ORT1 [YOR130C]
   Evidence: PMID 10428783
   MetaNetX MNXR102225

15. oxaloacetate transport
   H+ [cytoplasm] + oxaloacetate [cytoplasm] -> H+ [mitochondrion] + oxaloacetate [mitochondrion]
   Genes: OAC1 [YKL120W]
   MetaNetX MNXR102102

16. pentaprenyl diphosphate transport
   pentaprenyl diphosphate [cytoplasm] <-> pentaprenyl diphosphate [mitochondrion]
   Evidence: PMID 11583838
   MetaNetX MNXR102483

17. phosphate transport
   H+ [cytoplasm] + phosphate [cytoplasm] -> H+ [mitochondrion] + phosphate [mitochondrion]
   Genes: PIC2 [YER053C] or MIR1 [YJR077C]
   MetaNetX MNXR102872

18. S-adenosyl-L-methionine transport
   S-adenosyl-L-methionine [cytoplasm] <-> S-adenosyl-L-methionine [mitochondrion]
   Genes: PET8 [YNL003C]
   Evidence: PMID 14609944
   MetaNetX MNXR95809

19. succinate-fumarate transport
   fumarate [mitochondrion] + succinate [cytoplasm] -> fumarate [cytoplasm] + succinate [mitochondrion]
   Genes: SFC1 [YJR095W]
   Evidence: PMID 9395087
   MetaNetX MNXR104633

20. 2-dehydro-3-deoxy-D-arabino-heptonate7-phohsphate transport
   7-phospho-2-dehydro-3-deoxy-D-arabino-heptonic acid [cytoplasm] <-> 7-phospho-2-dehydro-3-deoxy-D-arabino-heptonic acid [mitochondrion]
   MetaNetX MNXR94782

21. 2-dehydropantoate transport
   2-dehydropantoate [cytoplasm] <-> 2-dehydropantoate [mitochondrion]
   MetaNetX MNXR94793

22. 2-isopropylmalate transport
   2-isopropylmalate [cytoplasm] <-> 2-isopropylmalate [mitochondrion]
   Genes: OAC1 [YKL120W]

23. 2-methyl-1-butanol transport
   2-methylbutanol [cytoplasm] <-> 2-methylbutanol [mitochondrion]
   MetaNetX MNXR94810

24. 2-methylbutanal transport
   2-methylbutanal [cytoplasm] <-> 2-methylbutanal [mitochondrion]
   MetaNetX MNXR94809

25. 2-methylpropanal transport
   isobutyraldehyde [cytoplasm] <-> isobutyraldehyde [mitochondrion]
   MetaNetX MNXR94812

26. 2-oxobutanoate transporter
   2-oxobutanoate [cytoplasm] <-> 2-oxobutanoate [mitochondrion]
   Genes: AQR1 [YNL065W] or JEN1 [YKL217W]
   MetaNetX MNXR94814

27. 2-phenylethanol transport
   2-phenylethanol [mitochondrion] <-> 2-phenylethanol [cytoplasm]
   MetaNetX MNXR94828

28. 3-carboxy-4-methyl-2-oxopentanoate transport
   (2S)-2-isopropyl-3-oxosuccinate [cytoplasm] <-> (2S)-2-isopropyl-3-oxosuccinate [mitochondrion]
   MetaNetX MNXR94859

29. 3-methyl-2-oxopentanoate transport
   (S)-3-methyl-2-oxopentanoate [cytoplasm] <-> (S)-3-methyl-2-oxopentanoate [mitochondrion]
   MetaNetX MNXR94926

30. 3-methylbutanal transport
   3-methylbutanal [cytoplasm] <-> 3-methylbutanal [mitochondrion]
   MetaNetX MNXR137944
   Note: MetaNetX ID curated (PR #220)

31. 3-octaprenyl-4-hydroxybenzoate transport
   3-hexaprenyl-4-hydroxybenzoic acid [cytoplasm] <-> 3-hexaprenyl-4-hydroxybenzoic acid [mitochondrion]
   MetaNetX MNXR94966

32. 4-aminobenzoate transport
   4-aminobenzoate [cytoplasm] <-> 4-aminobenzoate [mitochondrion]
   MetaNetX MNXR94995

33. 4-aminobutanal transport
   4-aminobutanal [cytoplasm] <-> 4-aminobutanal [mitochondrion]
   MetaNetX MNXR94992

34. 4-aminobutyrate transport
   gamma-aminobutyrate [cytoplasm] <-> gamma-aminobutyrate [mitochondrion]
   MetaNetX MNXR94993

35. 4-hydroxy-2-oxoglutarate transport
   4-hydroxy-2-oxoglutarate [cytoplasm] <-> 4-hydroxy-2-oxoglutarate [mitochondrion]
   MetaNetX MNXR95001

36. 4-hydroxybenzoate transport
   4-hydroxybenzoate [cytoplasm] <-> 4-hydroxybenzoate [mitochondrion]
   MetaNetX MNXR95013

37. 5-aminolevulinate transport
   5-aminolevulinate [cytoplasm] <-> 5-aminolevulinate [mitochondrion]
   MetaNetX MNXR95062

38. acetaldehyde transport
   acetaldehyde [mitochondrion] <-> acetaldehyde [cytoplasm]
   MetaNetX MNXR95212

39. adenine transport
   adenine [cytoplasm] <-> adenine [mitochondrion]
   MetaNetX MNXR95445

40. asparagine transport
   L-asparagine [cytoplasm] -> L-asparagine [mitochondrion]
   Genes: GNP1 [YDR508C]
   MetaNetX MNXR96069

41. CO2 transport
   CO2 [cytoplasm] <-> CO2 [mitochondrion]
   MetaNetX MNXR96810

42. D-erythrose 4-phosphate transport
   D-erythrose 4-phosphate [cytoplasm] <-> D-erythrose 4-phosphate [mitochondrion]
   MetaNetX MNXR97843

43. dhnpt transport
   7,8-dihydroneopterin [cytoplasm] <-> 7,8-dihydroneopterin [mitochondrion]

44. dihydrofolate transport
   dihydrofolic acid [cytoplasm] <-> dihydrofolic acid [mitochondrion]
   MetaNetX MNXR97404

45. dihydropteroate transport
   7,8-dihydropteroate [cytoplasm] <-> 7,8-dihydropteroate [mitochondrion]
   MetaNetX MNXR142733
   Note: MetaNetX ID curated (PR #220)

46. dihydroxyacetone phosphate transport
   dihydroxyacetone phosphate [mitochondrion] <-> dihydroxyacetone phosphate [cytoplasm]
   Evidence: PMID 22672422
   MetaNetX MNXR97366

47. ethanol transport, mitochondrial
   ethanol [cytoplasm] <-> ethanol [mitochondrion]
   MetaNetX MNXR97980

48. farnesyl diphosphate transport
   farnesyl diphosphate [cytoplasm] <-> farnesyl diphosphate [mitochondrion]
   MetaNetX MNXR99646

49. formate transport
   formate [mitochondrion] -> formate [cytoplasm]
   MetaNetX MNXR99620

50. glycerol-3-phosphate shuttle
   glycerol 3-phosphate [cytoplasm] <-> glycerol 3-phosphate [mitochondrion]
   Evidence: PMID 22672422
   MetaNetX MNXR100308

51. glycine transport
   L-glycine [cytoplasm] <-> L-glycine [mitochondrion]
   Genes: YMC1 [YPR058W]
   MetaNetX MNXR100371

52. glycoaldehyde transport
   glycolaldehyde [cytoplasm] <-> glycolaldehyde [mitochondrion]
   MetaNetX MNXR100061

53. guanine transport
   guanine [cytoplasm] <-> guanine [mitochondrion]
   MetaNetX MNXR100465

54. guanosine transport
   guanosine [cytoplasm] -> guanosine [mitochondrion]
   MetaNetX MNXR100433

55. hydroxymethylglutaryl-CoA transport
   3-hydroxy-3-methylglutaryl-CoA [cytoplasm] <-> 3-hydroxy-3-methylglutaryl-CoA [mitochondrion]
   MetaNetX MNXR100661

56. indole-3-acetaldehyde transport
   indol-3-ylacetaldehyde [cytoplasm] <-> indol-3-ylacetaldehyde [mitochondrion]
   MetaNetX MNXR100791

57. indole-3-acetate transport
   indole-3-acetate [cytoplasm] <-> indole-3-acetate [mitochondrion]
   MetaNetX MNXR100833

58. isoamyl alcohol transport
   isoamylol [cytoplasm] <-> isoamylol [mitochondrion]
   MetaNetX MNXR100775

59. isobutyl alcohol transport
   isobutanol [cytoplasm] <-> isobutanol [mitochondrion]
   MetaNetX MNXR100780

60. L-alanine transport
   L-alanine [mitochondrion] -> L-alanine [cytoplasm]
   MetaNetX MNXR95706

61. L-erythro-4-hydroxyglutamate transport
   erythro-4-hydroxy-L-glutamic acid [cytoplasm] <-> erythro-4-hydroxy-L-glutamic acid [mitochondrion]
   MetaNetX MNXR97841

62. L-isoleucine transport
   L-isoleucine [mitochondrion] -> L-isoleucine [cytoplasm]
   MetaNetX MNXR100824

63. L-proline transport
   L-proline [cytoplasm] <-> L-proline [mitochondrion]
   MetaNetX MNXR103213

64. methionine transport
   L-methionine [mitochondrion] -> L-methionine [cytoplasm]
   Genes: GNP1 [YDR508C]
   MetaNetX MNXR101493

65. NH3 transport
   ammonium [cytoplasm] <-> ammonium [mitochondrion]
   MetaNetX MNXR101950

66. O2 transport
   oxygen [cytoplasm] <-> oxygen [mitochondrion]
   MetaNetX MNXR102090

67. panthetheine 4'-phosphate transport
   pantetheine 4'-phosphate [cytoplasm] <-> pantetheine 4'-phosphate [mitochondrion]
   MetaNetX MNXR102344

68. phenylacetaldehyde transport
   phenylacetaldehyde [cytoplasm] <-> phenylacetaldehyde [mitochondrion]
   MetaNetX MNXR102312

69. phenylalanine transport
   L-phenylalanine [cytoplasm] -> L-phenylalanine [mitochondrion]
   MetaNetX MNXR102637

70. protoporphyrinogen IX transport
   protoporphyrinogen [cytoplasm] <-> protoporphyrinogen [mitochondrion]
   MetaNetX MNXR103127

71. PRPP transport
   PRPP [cytoplasm] <-> PRPP [mitochondrion]
   MetaNetX MNXR103216

72. pyrophosphate transport
   diphosphate [cytoplasm] <-> diphosphate [mitochondrion]
   MetaNetX MNXR103112

73. quinolinate transport
   quinolinate [cytoplasm] <-> quinolinate [mitochondrion]
   MetaNetX MNXR103401

74. riboflavin transport
   riboflavin [cytoplasm] -> riboflavin [mitochondrion]
   MetaNetX MNXR104033

75. S-adenosyl-L-homocysteine transport
   S-adenosyl-L-homocysteine [cytoplasm] <-> S-adenosyl-L-homocysteine [mitochondrion]
   MetaNetX MNXR95626

76. serine transport
   L-serine [cytoplasm] <-> L-serine [mitochondrion]
   Genes: GNP1 [YDR508C]
   MetaNetX MNXR104354

77. threonine transport
   L-threonine [cytoplasm] -> L-threonine [mitochondrion]
   Genes: GNP1 [YDR508C]
   MetaNetX MNXR104852

78. tryptophan transport
   L-tryptophan [cytoplasm] -> L-tryptophan [mitochondrion]
   MetaNetX MNXR104949

79. tryptophol transport
   tryptophol [cytoplasm] <-> tryptophol [mitochondrion]
   MetaNetX MNXR100834

80. tyrosine transport
   L-tyrosine [cytoplasm] -> L-tyrosine [mitochondrion]
   MetaNetX MNXR105002

81. valine transport
   L-valine [cytoplasm] <-> L-valine [mitochondrion]
   MetaNetX MNXR105190

82. water diffusion
   H2O [cytoplasm] <-> H2O [mitochondrion]
   MetaNetX MNXR98641

83. proton leak
   H+ [cytoplasm] -> H+ [mitochondrion]
   Evidence: PMID 22672422
   MetaNetX MNXR100765

84. heme a transport
   heme a [mitochondrion] <-> heme a [cytoplasm]

85. N-acetyl-L-glutamate transport
   N-acetyl-L-glutamate [cytoplasm] <-> N-acetyl-L-glutamate [mitochondrion]
   Note: added after the Biolog update (PR #149); N-acetyl-L-glutamate_N Source

86. nicotinate transport
   H+ [cytoplasm] + nicotinate [cytoplasm] <-> H+ [mitochondrion] + nicotinate [mitochondrion]
   MetaNetX MNXR101858
   Note: added after Gapfilling (PR #185); seed:rxn12806; unknown transporter

87. propionyl-CoA transport
   ATP [cytoplasm] + H2O [cytoplasm] + propionyl-CoA [cytoplasm] -> ADP [mitochondrion] + H+ [mitochondrion] + phosphate [mitochondrion] + propionyl-CoA [mitochondrion]
   MetaNetX MNXR106312
   Note: added after Gapfilling (PR #185); unknown transporter

88. oleate transport
   oleate [cytoplasm] <-> oleate [mitochondrion]
   MetaNetX MNXR99110
   Note: added after Gapfilling (PR #185); rhea:33655; unknown transporter

89. L-glutamine transport
   L-glutamine [cytoplasm] <-> L-glutamine [mitochondrion]
   MetaNetX MNXR100259
   Note: added after Gapfilling (PR #185); seed:rxn08625; unknown transporter

90. O-acetyl-L-serine transport
   O-acetyl-L-serine [cytoplasm] <-> O-acetyl-L-serine [mitochondrion]
   MetaNetX MNXR95416
   Note: added after Gapfilling (PR #185); rhea:29659;unknown transporter

91. hydrogen sulfide transport
   hydrogen sulfide [cytoplasm] <-> hydrogen sulfide [mitochondrion]
   MetaNetX MNXR100494
   Note: added after Gapfilling (PR #185); seed:rxn08689; unknown transporter

92. L-cysteinylglycine transport
   H+ [cytoplasm] + L-cysteinylglycine [cytoplasm] <-> H+ [mitochondrion] + L-cysteinylglycine [mitochondrion]
   MetaNetX MNXR97002
   Note: added after Gapfilling (PR #185); seed:rxn05529; unknown transporter

93. thiosulfate transport
   thiosulfate [cytoplasm] <-> thiosulfate [mitochondrion]
   MetaNetX MNXR104966
   Note: added after Gapfilling (PR #185); rhea:32807; unknown transporter

94. sulphite transport
   sulphite [cytoplasm] <-> sulphite [mitochondrion]
   MetaNetX MNXR104460
   Note: added after Gapfilling (PR #185); seed:rxn09260; unknown transporter

95. ethyl hexanoate transport, mitochondrial
   ethyl hexanoate [mitochondrion] <-> ethyl hexanoate [cytoplasm]
   Note: added for FA ester pathways (PR #190)

96. ethyl octanoate transport, mitochondrial
   ethyl octanoate [mitochondrion] <-> ethyl octanoate [cytoplasm]
   Note: added for FA ester pathways (PR #190)

97. ethyl butanoate transport, mitochondrial
   ethyl butanoate [mitochondrion] <-> ethyl butanoate [cytoplasm]
   Note: added for FA ester pathways (PR #190)

98. hexyl acetate transport, mitochondrial
   hexyl acetate [mitochondrion] -> hexyl acetate [cytoplasm]
   Note: added for FA ester pathways (PR #190)

99. ethyl decanoate transport, mitochondrial
   ethyl decanoate [mitochondrion] -> ethyl decanoate [cytoplasm]
   Note: added for FA ester pathways (PR #190)

100. ethyl acetate transport, mitochondrial
   ethyl acetate [mitochondrion] -> ethyl acetate [cytoplasm]
   Note: added for FA ester pathways (PR #190)

101. 1-propyl alcohol transport, mitochondrial
   propanol [mitochondrion] <-> propanol [cytoplasm]
   Note: added for FA ester pathways (PR #190)

102. methionol transport, mitochondrial
   methionol [mitochondrion] <-> methionol [cytoplasm]
   Note: added for FA ester pathways (PR #190)

103. tyrosol transport, mitochondrial
   tyrosol [mitochondrion] <-> tyrosol [cytoplasm]
   Note: added for FA ester pathways (PR #190)

104. ethyl propionate transport, mitochondrial
   ethyl propionate [mitochondrion] <-> ethyl propionate [cytoplasm]
   Note: added for FA ester pathways (PR #190)

105. polyphosphate transport, c-m
   H+ [cytoplasm] + polyphosphate [cytoplasm] <-> H+ [mitochondrion] + polyphosphate [mitochondrion]
   Note: Volatile esters and polyphosphate curation (PR #337)

Subsystem: Transport [c, m]